Styrene degradation in Legionella pneumophila subsp. pneumophila (strain Philadelphia 1 / ATCC 33152 / DSM 7513)
Subsystem of Path2Models BMID000000140877, a genome-scale metabolic model of Legionella pneumophila subsp. pneumophila (strain Philadelphia 1 / ATCC 33152 / DSM 7513). It holds 6 reactions and 6 genes.
The model assigns no subsystems; reactions are grouped by the KEGG pathway of their KEGG reaction, so a group may be only a fragment of its pathway. Arrows are two-way because the pipeline did not curate directions.

1. 4-Maleylacetoacetate cis-trans-isomerase (MNXR3379_i), EC 5.2.1.2
   4-maleylacetoacetate <=> 4-fumarylacetoacetate(2-)  (intracellular)
   Genes: lpg2280
   KEGG R03181

2. 4-fumarylacetoacetate fumarylhydrolase (MNXR2339_i), EC 3.7.1.2
   H2O + 4-fumarylacetoacetate(2-) <=> H(+) + acetoacetate + fumarate(2-)  (intracellular)
   Genes: lpg2279
   KEGG R01364

3. Homogentisate:oxygen 1,2-oxidoreductase (decyclizing) (MNXR2959_i), EC 1.13.11.5
   H(+) + 4-maleylacetoacetate <=> homogentisate + dioxygen  (intracellular)
   Genes: lpg1285
   KEGG R02519

4. 2-phenylacetamide amidohydrolase (MNXR706_i), EC 3.5.1.4
   H(+) + H2O + 2-phenylacetamide <=> H(+) + NH4(+) + phenylacetate  (intracellular)
   Genes: lpg2355 or lpg2852
   KEGG R02540

5. phenylacetonitrile aminohydrolase (MNXR17615_i), EC 3.5.5.1
   2 H2O + phenylacetonitrile <=> NH4(+) + phenylacetate  (intracellular)
   Genes: lpg0950
   KEGG R07855

6. R05551 (MNXR55043_i), EC 3.5.1.4, 3.5.1.49
   H2O + acrylamide <=> acrylate + NH4(+)  (intracellular)
   Genes: lpg2355 or lpg2852
   KEGG R05551